One subsystem of ModelinRefCondition_sqdg182_9_12_c (bgoli/cbmpy-dev), a genome-scale metabolic model of an organism or community that the file does not name: 19 reactions.
The model file names no subsystems; reactions are grouped by the subsystem or pathway that their identifiers have in BiGG, VMH, KEGG or MetaCyc, so a group may be only a fragment of its pathway.

1. UDPglucose--hexose-1-phosphate uridylyltransferase, EC 2.7.7.12
   alpha-D-Galactose 1-phosphate + UDPglucose <-> UDPgalactose + D-Glucose 1-phosphate  (cytosol)

2. phosphoglucomutase, EC 5.4.2.2, 5.4.2.5, 5.4.2.8
   D-Glucose 1-phosphate <-> D-Glucose 6-phosphate  (cytosol)

3. UDPglucose 4-epimerase, EC 5.1.3.2
   UDPglucose <-> UDPgalactose  (cytosol)

4. lacaldehyde reductase (S-propane-1,2-diol forming), EC 1.1.1.77
   H+ + NADH + L-Lactaldehyde <-> NAD+ + (S)-Propane-1,2-diol  (cytosol)

5. D-fructokinase // D-fructose(D-mannose)kinase // fructokinase // fructokinase (phosphorylating), EC 2.7.1.1, 2.7.1.4
   ATP + D-Fructose -> ADP + H+ + D-Fructose 6-phosphate  (cytosol)

6. mannose-6-phosphate isomerase, EC 5.3.1.8
   D-Mannose 6-phosphate <-> D-Fructose 6-phosphate  (cytosol)

7. phosphopentomutase, EC 5.4.2, 5.4.2.2, 5.4.2.7
   alpha-D-Ribose 1-phosphate <-> alpha-D-Ribose 5-phosphate  (cytosol)

8. Phosphoglycolate phosphatase, EC 3.1.3.18
   H2O + 2-Phosphoglycolate -> Phosphate + Glycolate  (cytosol)

9. phosphomannomutase, EC 5.4.2.8
   D-Mannose 1-phosphate <-> D-Mannose 6-phosphate  (cytosol)

10. Deoxyribokinase, EC 2.7.1.15
   ATP + Deoxyribose -> ADP + H+ + 2-Deoxy-D-ribose 5-phosphate  (cytosol)

11. deoxyribose-phosphate aldolase, EC 4.1.2.4
   2-Deoxy-D-ribose 5-phosphate -> Acetaldehyde + Glyceraldehyde 3-phosphate  (cytosol)

12. alcohol dehydrogenase (glycerol), EC 1.1.1.21, 1.1.1.72
   H+ + NADH + D-Glyceraldehyde <-> NAD+ + Glycerol  (cytosol)

13. Glycerol dehydrogenase, EC 1.1.1.6
   NAD+ + Glycerol -> H+ + NADH + Dihydroxyacetone  (cytosol)

14. glycerol kinase, EC 2.7.1.30
   ATP + Glycerol -> ADP + H+ + Glycerol 3-phosphate  (cytosol)

15. glycerol-3-phosphate dehydrogenase (NAD), EC 1.1.1.94
   NAD+ + Glycerol 3-phosphate <-> H+ + NADH + Dihydroxyacetone phosphate  (cytosol)

16. Phosphofructokinase (2), EC 2.7.1.11, 2.7.1.144, 2.7.1.56
   ATP + D-Tagatose 6-phosphate -> ADP + H+ + D-Tagatose 1,6-biphosphate  (cytosol)

17. Cytidine hydrolase, EC 3.2.2.3, 3.2.2.8
   H2O + Cytidine -> Cytosine + D-Ribose  (cytosol)

18. ribokinase, EC 2.7.1.15
   ATP + D-Ribose -> ADP + H+ + alpha-D-Ribose 5-phosphate  (cytosol)

19. tartronate semialdehyde reductase, EC 1.1.1, 1.1.1.60
   H+ + NADH + 2-Hydroxy-3-oxopropanoate <-> NAD+ + (R)-Glycerate  (cytosol)

Subsystem: Alternate Carbon Metabolism